One subsystem of Klebsiella_oxytoca_Metacyc (JunGeng/Microbiota-D3), a genome-scale metabolic model of Klebsiella oxytoca: 4 reactions and 2 genes.

- S-Adenosyl-L-methionine + uroporphyrinogen-III => S-adenosyl-L-homocysteine + precorrin-1 + H+ in the system. uroporphyrinogen-III C-methyltransferase;uroporphyrin-III (C2)-methyltransferase;S-adenosyl-L-methionine:uroporphyrinogen-III C-methyltransferase;uroporphyrinogen-III (C2)-methyltransferase, encoded by WP_004854905.1 or WP_047722992.1.
- precorrin-1 + S-Adenosyl-L-methionine => S-adenosyl-L-homocysteine + precorrin-2 in the system. uroporphyrinogen-III (C7)-methyltransferase;uroporphyrin-III (C7)-methyltransferase;precorrin-1 C-methyltransferase;S-adenosyl-L-methionine:precorrin-1 C-methyltransferase, encoded by WP_004854905.1 or WP_047722992.1.
- precorrin-2 + NAD+ => NADH + 2 H+ + sirohydrochlorin in the system. precorrin-2 dehydrogenase (EC 1.3.1.76), encoded by WP_004854905.1 or WP_047722992.1.
- Fe2+ + sirohydrochlorin => 2 H+ + siroheme in the system. sirohydrochlorin ferrochelatase (EC 4.99.1.4), encoded by WP_004854905.1 or WP_047722992.1.

Subsystem: siroheme biosynthesis